One subsystem of Mada106 (Talon-Jost/SynCom), a genome-scale metabolic model of an organism or community that the file does not name: 67 reactions and 5 genes.

- CoA + 3-Oxoadipyl-CoA -> Acetyl-CoA + Succinyl-CoA in the cytosol. Succinyl-CoA:acetyl-CoA C-acyltransferase (EC 2.3.1.9, 2.3.1.16), encoded by gnl_DSMZ_unitig_0_quiver_consensus_1456255_1457514 or gnl_DSMZ_unitig_0_quiver_consensus_2229361_2230407.
- Acetyl-CoA + Propionyl-CoA <-> CoA + 2-Methylacetoacetyl-CoA in the cytosol. acetyl-CoA:propanoyl-CoA 2-C-acetyltransferase (EC 2.3.1.9, 2.3.1.16), encoded by gnl_DSMZ_unitig_0_quiver_consensus_1456255_1457514 or gnl_DSMZ_unitig_0_quiver_consensus_2229361_2230407.
- Acetyl-CoA + Butyryl-CoA <-> CoA + 3-Oxohexanoyl-CoA in the cytosol. butanoyl-CoA:acetyl-CoA C-butanoyltransferase (EC 2.3.1.9, 2.3.1.16), encoded by gnl_DSMZ_unitig_0_quiver_consensus_1456255_1457514 or gnl_DSMZ_unitig_0_quiver_consensus_2229361_2230407.
- NAD + (S)-Hydroxyhexanoyl-CoA <-> H+ + NADH + 3-Oxohexanoyl-CoA in the cytosol. (S)-Hydroxyhexanoyl-CoA:NAD+ oxidoreductase (EC 1.1.1.35), encoded by gnl_DSMZ_unitig_0_quiver_consensus_41105_43258.
- Acetyl-CoA + Octanoyl-CoA <-> CoA + 3-Oxodecanoyl-CoA in the cytosol. Octanoyl-CoA:acetyl-CoA C-acyltransferase (EC 2.3.1.9, 2.3.1.16), encoded by gnl_DSMZ_unitig_0_quiver_consensus_1456255_1457514 or gnl_DSMZ_unitig_0_quiver_consensus_2229361_2230407.
- NAD + (S)-Hydroxydecanoyl-CoA <-> H+ + NADH + 3-Oxodecanoyl-CoA in the cytosol. (S)-Hydroxydecanoyl-CoA:NAD+ oxidoreductase (EC 1.1.1.35), encoded by gnl_DSMZ_unitig_0_quiver_consensus_41105_43258.
- Acetyl-CoA + Myristoyl-CoA <-> CoA + 3-Oxopalmitoyl-CoA in the cytosol. myristoyl-CoA:acetylCoA C-myristoyltransferase (EC 2.3.1.9, 2.3.1.16), encoded by gnl_DSMZ_unitig_0_quiver_consensus_1456255_1457514 or gnl_DSMZ_unitig_0_quiver_consensus_2229361_2230407.
- NAD + (S)-3-Hydroxyhexadecanoyl-CoA <-> H+ + NADH + 3-Oxopalmitoyl-CoA in the cytosol. (S)-3-Hydroxyhexadecanoyl-CoA:NAD+ oxidoreductase (EC 1.1.1.35), encoded by gnl_DSMZ_unitig_0_quiver_consensus_41105_43258.
- Acetyl-CoA + Decanoyl-CoA <-> CoA + 3-Oxododecanoyl-CoA in the cytosol. Decanoyl-CoA:acetyl-CoA C-acyltransferase (EC 2.3.1.9, 2.3.1.16), encoded by gnl_DSMZ_unitig_0_quiver_consensus_1456255_1457514 or gnl_DSMZ_unitig_0_quiver_consensus_2229361_2230407.
- NAD + (S)-3-Hydroxydodecanoyl-CoA <-> H+ + NADH + 3-Oxododecanoyl-CoA in the cytosol. (S)-3-Hydroxydodecanoyl-CoA:NAD+ oxidoreductase (EC 1.1.1.35), encoded by gnl_DSMZ_unitig_0_quiver_consensus_41105_43258.
- Acetyl-CoA + Hexanoyl-CoA <-> CoA + 3-Oxooctanoyl-CoA in the cytosol. Hexanoyl-CoA:acetyl-CoA C-acyltransferase (EC 2.3.1.9, 2.3.1.16), encoded by gnl_DSMZ_unitig_0_quiver_consensus_1456255_1457514 or gnl_DSMZ_unitig_0_quiver_consensus_2229361_2230407.
- NAD + (S)-Hydroxyoctanoyl-CoA <-> H+ + NADH + 3-Oxooctanoyl-CoA in the cytosol. (S)-Hydroxyoctanoyl-CoA:NAD+ oxidoreductase (EC 1.1.1.35), encoded by gnl_DSMZ_unitig_0_quiver_consensus_41105_43258.
- CoA + Benzoyl acetyl-CoA <-> H+ + Acetyl-CoA + Benzoyl-CoA in the cytosol. rxn03796 (EC 2.3.1.9, 2.3.1.16), encoded by gnl_DSMZ_unitig_0_quiver_consensus_1456255_1457514 or gnl_DSMZ_unitig_0_quiver_consensus_2229361_2230407.
- Acetyl-CoA + Acyl-CoA <-> CoA + 3-Oxoacyl-CoA in the cytosol. Acyl-CoA:acetyl-CoA C-acyltransferase (EC 2.3.1.9, 2.3.1.16), encoded by gnl_DSMZ_unitig_0_quiver_consensus_1456255_1457514 or gnl_DSMZ_unitig_0_quiver_consensus_2229361_2230407.
- NAD + (S)-3-Hydroxyacyl-CoA <-> H+ + NADH + 3-Oxoacyl-CoA in the cytosol. (3S)-3-Hydroxyacyl-CoA:NAD+ oxidoreductase (EC 1.1.1.35), encoded by gnl_DSMZ_unitig_0_quiver_consensus_41105_43258.
- Acetyl-CoA + Lauroyl-CoA <-> CoA + 3-Oxotetradecanoyl-CoA in the cytosol. Lauroyl-CoA:acetyl-CoA C-acyltransferase (EC 2.3.1.9, 2.3.1.16), encoded by gnl_DSMZ_unitig_0_quiver_consensus_1456255_1457514 or gnl_DSMZ_unitig_0_quiver_consensus_2229361_2230407.
- H+ + NADH + 3-Oxotetradecanoyl-CoA -> NAD + (S)-3-Hydroxytetradecanoyl-CoA in the cytosol. (S)-3-Hydroxytetradecanoyl-CoA:NAD+ oxidoreductase (EC 1.1.1.35), encoded by gnl_DSMZ_unitig_0_quiver_consensus_41105_43258.
- (S)-3-Hydroxytetradecanoyl-CoA <-> H2O + (2E)-Tetradecenoyl-CoA in the cytosol. (S)-3-Hydroxytetradecanoyl-CoA hydro-lyase (EC 4.2.1.17), encoded by gnl_DSMZ_unitig_0_quiver_consensus_41105_43258.
- Acetyl-CoA + OPC6-CoA <-> CoA + 3-Oxo-OPC8-CoA in the cytosol. rxn07681 (EC 2.3.1.9, 2.3.1.16), encoded by gnl_DSMZ_unitig_0_quiver_consensus_1456255_1457514 or gnl_DSMZ_unitig_0_quiver_consensus_2229361_2230407.
- NAD + 3-Hydroxy-OPC8-CoA <-> H+ + NADH + 3-Oxo-OPC8-CoA in the cytosol. rxn07680 (EC 1.1.1.35), encoded by gnl_DSMZ_unitig_0_quiver_consensus_41105_43258.
- Acetyl-CoA + OPC4-CoA <-> CoA + 3-Oxo-OPC6-CoA in the cytosol. rxn07685 (EC 2.3.1.9, 2.3.1.16), encoded by gnl_DSMZ_unitig_0_quiver_consensus_1456255_1457514 or gnl_DSMZ_unitig_0_quiver_consensus_2229361_2230407.
- NAD + 3-Hydroxy-OPC6-CoA <-> H+ + NADH + 3-Oxo-OPC6-CoA in the cytosol. rxn07684 (EC 1.1.1.35), encoded by gnl_DSMZ_unitig_0_quiver_consensus_41105_43258.
- Acetyl-CoA + (+)-7-Isojasmonic acid CoA <-> CoA + 3-Oxo-OPC4-CoA in the cytosol. rxn07689 (EC 2.3.1.9, 2.3.1.16), encoded by gnl_DSMZ_unitig_0_quiver_consensus_1456255_1457514 or gnl_DSMZ_unitig_0_quiver_consensus_2229361_2230407.
- NAD + 3-Hydroxy-OPC4-CoA <-> H+ + NADH + 3-Oxo-OPC4-CoA in the cytosol. rxn07688 (EC 1.1.1.35), encoded by gnl_DSMZ_unitig_0_quiver_consensus_41105_43258.
- Acetyl-CoA + (4Z,7Z,10Z,13Z,16Z,19Z)-Docosahexaenoyl-CoA <-> CoA + (6Z,9Z,12Z,15Z,18Z,21Z)-3-Oxotetracosahexa-6,9,12,15,18,21-enoyl-CoA in the cytosol. rxn07727 (EC 2.3.1.9, 2.3.1.16), encoded by gnl_DSMZ_unitig_0_quiver_consensus_1456255_1457514 or gnl_DSMZ_unitig_0_quiver_consensus_2229361_2230407.
- Acetyl-CoA + (4Z,7Z,10Z,13Z,16Z)-Docosapentaenoyl-CoA <-> CoA + (6Z,9Z,12Z,15Z,18Z)-3-Oxotetracosapenta-6,9,12,15,18-enoyl-CoA in the cytosol. rxn07743 (EC 2.3.1.9, 2.3.1.16), encoded by gnl_DSMZ_unitig_0_quiver_consensus_1456255_1457514 or gnl_DSMZ_unitig_0_quiver_consensus_2229361_2230407.
- CoA + 7-Methyl-3-oxo-6-octenoyl-CoA <-> Acetyl-CoA + 5-Methylhex-4-enoyl-CoA in the cytosol. 7-methyl-3-oxo-6-octenoyl-CoA:acetyl-CoA C-acyltransferase (EC 2.3.1.9, 2.3.1.16), encoded by gnl_DSMZ_unitig_0_quiver_consensus_1456255_1457514 or gnl_DSMZ_unitig_0_quiver_consensus_2229361_2230407.
- CoA + 5-Methyl-3-oxo-4-hexenoyl-CoA <-> H+ + Acetyl-CoA + Dimethylacryloyl-CoA in the cytosol. 3-methylcrotonyl-CoA:acetyl-CoA C-acyltransferase (EC 2.3.1.9, 2.3.1.16), encoded by gnl_DSMZ_unitig_0_quiver_consensus_1456255_1457514 or gnl_DSMZ_unitig_0_quiver_consensus_2229361_2230407.
- 3-Hydroxyisovaleryl-CoA <-> H2O + H+ + Dimethylacryloyl-CoA in the cytosol. 3-Hydroxyisopentyl-CoA hydro-lyase (EC 4.2.1.17), encoded by gnl_DSMZ_unitig_0_quiver_consensus_41105_43258.
- NAD + (S)-3-Hydroxybutyryl-CoA <-> H+ + NADH + Acetoacetyl-CoA in the cytosol. (S)-3-Hydroxybutanoyl-CoA:NAD+ oxidoreductase (EC 1.1.1.35), encoded by gnl_DSMZ_unitig_0_quiver_consensus_41105_43258.
- 3-Hydroxypropanoyl-CoA <-> H2O + Acrylyl-CoA in the cytosol. 3-Hydroxypropionyl-CoA hydro-lyase (EC 4.2.1.17), encoded by gnl_DSMZ_unitig_0_quiver_consensus_41105_43258 or gnl_DSMZ_unitig_0_quiver_consensus_695741_694884.
- (S)-3-Hydroxybutyryl-CoA <-> (R)-3-Hydroxybutanoyl-CoA in the cytosol. (S)-3-Hydroxybutanoyl-CoA 3-epimerase (EC 5.1.2.3), encoded by gnl_DSMZ_unitig_0_quiver_consensus_1412496_1410598 or gnl_DSMZ_unitig_0_quiver_consensus_41105_43258.
- (3Z)-Dodecenoyl-CoA <-> H+ + (2E)-Dodecenoyl-CoA in the cytosol. 3-cis-Dodecenoyl-CoA delta3-cis-delta2-trans-isomerase (EC 5.3.3.8), encoded by gnl_DSMZ_unitig_0_quiver_consensus_41105_43258.
- (S)-3-Hydroxydodecanoyl-CoA <-> H2O + (2E)-Dodecenoyl-CoA in the cytosol. (S)-3-Hydroxydodecanoyl-CoA hydro-lyase (EC 4.2.1.17), encoded by gnl_DSMZ_unitig_0_quiver_consensus_41105_43258.
- 2-methyl-3-hydroxy-butyryl-CoA <-> H2O + Tiglyl-CoA in the cytosol. (2S,3S)-3-Hydroxy-2-methylbutanoyl-CoA hydro-liase (EC 4.2.1.17), encoded by gnl_DSMZ_unitig_0_quiver_consensus_41105_43258.
- H2O + H+ + Tiglyl-CoA <-> 3-Hydroxy-2-methyl-butyryl-CoA in the cytosol. Enoyl-CoA-hydratase-1 (EC 4.2.1.17), encoded by gnl_DSMZ_unitig_0_quiver_consensus_41105_43258.
- H2O + Methacrylyl-CoA <-> (S)-3-Hydroxyisobutyryl-CoA in the cytosol. (S)-3-Hydroxyisobutyryl-CoA hydro-lyase (EC 4.2.1.17), encoded by gnl_DSMZ_unitig_0_quiver_consensus_41105_43258.
- (S)-3-Hydroxyhexadecanoyl-CoA <-> H2O + (2E)-Hexadecenoyl-CoA in the cytosol. (S)-3-Hydroxyhexadecanoyl-CoA hydro-lyase (EC 4.2.1.17), encoded by gnl_DSMZ_unitig_0_quiver_consensus_41105_43258.
- (S)-Hydroxydecanoyl-CoA <-> H2O + (2E)-Decenoyl-CoA in the cytosol. (S)-Hydroxydecanoyl-CoA hydro-lyase (EC 4.2.1.17), encoded by gnl_DSMZ_unitig_0_quiver_consensus_41105_43258.
- (S)-Hydroxyoctanoyl-CoA <-> H2O + (2E)-Octenoyl-CoA in the cytosol. (S)-Hydroxyoctanoyl-CoA hydro-lyase (EC 4.2.1.17), encoded by gnl_DSMZ_unitig_0_quiver_consensus_41105_43258.
- (S)-Hydroxyhexanoyl-CoA <-> H2O + (2E)-Hexenoyl-CoA in the cytosol. (S)-Hydroxyhexanoyl-CoA hydro-lyase (EC 4.2.1.17), encoded by gnl_DSMZ_unitig_0_quiver_consensus_41105_43258.
- cis,cis-3,6-Dodecadienoyl-CoA <-> trans,cis-Lauro-2,6-dienoyl-CoA in the cytosol. cis,cis-3,6-Dodecadienoyl-CoA delta3-cis-delta2-trans-isomerase (EC 5.3.3.8), encoded by gnl_DSMZ_unitig_0_quiver_consensus_41105_43258.
- NAD + 3alpha,7alpha,24-Trihydroxy-5beta-cholestanoyl-CoA <-> H+ + NADH + 3alpha,7alpha-Dihydroxy-5beta-24-oxocholestanoyl-CoA in the cytosol. 3alpha,7alpha,24-trihydroxy-5beta-cholestanoyl-CoA:NAD+ oxidoreductase (EC 1.1.1.35), encoded by gnl_DSMZ_unitig_0_quiver_consensus_41105_43258.
- CoA + 3alpha,7alpha-Dihydroxy-5beta-24-oxocholestanoyl-CoA -> Propionyl-CoA + Chenodeoxyglycocholoyl-CoA in the cytosol. acetyl-CoA C-acyltransferase, putative / 3-ketoacyl-CoA thiolase, putative (EC 2.3.1.9, 2.3.1.16), encoded by gnl_DSMZ_unitig_0_quiver_consensus_1456255_1457514 or gnl_DSMZ_unitig_0_quiver_consensus_2229361_2230407.
- NAD + 3alpha,7alpha,12alpha,24-Tetrahydroxy-5beta-cholestanoyl-CoA <-> H+ + NADH + 3alpha,7alpha,12alpha-Trihydroxy-5beta-24-oxocholestanoyl-CoA in the cytosol. 3alpha,7alpha,12alpha,24-tetrahydroxy-5beta-cholestanoyl-CoA:NAD+ oxidoreductase (EC 1.1.1.35), encoded by gnl_DSMZ_unitig_0_quiver_consensus_41105_43258.
- NAD + (24R,25R)-3alpha,7alpha,12alpha,24-Tetrahydroxy-5beta-cholestan-26- oyl-CoA <-> H+ + NADH + 3alpha,7alpha,12alpha-Trihydroxy-5beta-24-oxocholestanoyl-CoA in the cytosol. 3alpha,7alpha,12alpha,24-tetrahydroxy-5beta-cholestanoyl-CoA:NAD+ oxidoreductase (EC 1.1.1.35), encoded by gnl_DSMZ_unitig_0_quiver_consensus_41105_43258.
- NAD + (Hydroxymethylphenyl)succinyl-CoA <-> H+ + NADH + Benzoylsuccinyl-CoA in the cytosol. (3S)-3-Hydroxyacyl-CoA:NAD+ oxidoreductase (EC 1.1.1.35), encoded by gnl_DSMZ_unitig_0_quiver_consensus_41105_43258.
- H2O + cis-2-Methyl-5-isopropylhexa-2,5-dienoyl-CoA <-> 3-Hydroxy-2,6-dimethyl-5-methylene-heptanoyl-CoA in the cytosol. cis-2-Methyl-5-isopropylhexa-2,5-dienoyl-CoA hydro-lyase (EC 4.2.1.17), encoded by gnl_DSMZ_unitig_0_quiver_consensus_41105_43258.
- H2O + trans-2-Methyl-5-isopropylhexa-2,5-dienoyl-CoA <-> 3-Hydroxy-2,6-dimethyl-5-methylene-heptanoyl-CoA in the cytosol. trans-2-Methyl-5-isopropylhexa-2,5-dienoyl-CoA hydro-lyase (EC 4.2.1.17), encoded by gnl_DSMZ_unitig_0_quiver_consensus_41105_43258.
- H+ + NADH + 3-Oxoadipyl-CoA -> NAD + (3S)-3-Hydroxyadipyl-CoA in the cytosol. (S)-3-hydroxyacyl-CoA:NAD+ oxidoreductase (EC 1.1.1.35), encoded by gnl_DSMZ_unitig_0_quiver_consensus_41105_43258.
- H2O + 5-Carboxy-2-pentenoyl-CoA <-> H+ + (3S)-3-Hydroxyadipyl-CoA in the cytosol. (3S)-3-hydroxyacyl-CoA hydro-lyase (EC 4.2.1.17), encoded by gnl_DSMZ_unitig_0_quiver_consensus_41105_43258.
- (S)-3-Hydroxyacyl-CoA <-> H2O + trans-2-Enoyl-CoA in the cytosol. (3S)-3-Hydroxyacyl-CoA hydro-lyase (EC 4.2.1.17), encoded by gnl_DSMZ_unitig_0_quiver_consensus_41105_43258.
- (R)-3-Hydroxyacyl-CoA <-> H2O + cis-2,3-Dehydroacyl-CoA in the cytosol. (3R)-3-Hydroxyacyl-CoA hydro-lyase (EC 4.2.1.17), encoded by gnl_DSMZ_unitig_0_quiver_consensus_41105_43258.
- (S)-3-Hydroxycapryloyl-CoA <-> (R)-3-Hydroxycapryloyl-CoA in the cytosol. (S)-3-Hydroxycapryloyl-CoA 3-epimerase (EC 5.1.2.3), encoded by gnl_DSMZ_unitig_0_quiver_consensus_1412496_1410598 or gnl_DSMZ_unitig_0_quiver_consensus_41105_43258.
- 3-Hydroxy-OPC8-CoA <-> H2O + trans-2-Enoyl-OPC8-CoA in the cytosol. rxn07679 (EC 4.2.1.17), encoded by gnl_DSMZ_unitig_0_quiver_consensus_41105_43258.
- 3-Hydroxy-OPC6-CoA <-> H2O + trans-2-Enoyl-OPC6-CoA in the cytosol. rxn07683 (EC 4.2.1.17), encoded by gnl_DSMZ_unitig_0_quiver_consensus_41105_43258.
- 3-Hydroxy-OPC4-CoA <-> H2O + trans-2-Enoyl-OPC4-CoA in the cytosol. rxn07687 (EC 4.2.1.17), encoded by gnl_DSMZ_unitig_0_quiver_consensus_41105_43258.
- H2O + (2E)-5-Methylhexa-2,4-dienoyl-CoA <-> 3-Hydroxy-5-methylhex-4-enoyl-CoA in the cytosol. 3-hydroxy-5-methylhex-4-enoyl-CoA hydro-lyase (EC 4.2.1.17), encoded by gnl_DSMZ_unitig_0_quiver_consensus_41105_43258.
- NAD + 3-Hydroxy-5-methylhex-4-enoyl-CoA <-> H+ + NADH + 5-Methyl-3-oxo-4-hexenoyl-CoA in the cytosol. 3-hydroxy-5-methylhex-4-enoyl-CoA:NAD+ oxidoreductase (EC 1.1.1.35), encoded by gnl_DSMZ_unitig_0_quiver_consensus_41105_43258.
- (S)-3-Hydroxyoctadecanoyl-CoA <-> H2O + (2E)-Octadecenoyl-CoA in the cytosol. 3-hydroxyacyl-CoA dehydratase (3-hydroxyoctadecanoyl-CoA) (EC 4.2.1.17), encoded by gnl_DSMZ_unitig_0_quiver_consensus_41105_43258.
- NAD + (S)-3-Hydroxyoctadecanoyl-CoA -> H+ + NADH + 3-Oxostearoyl-CoA in the cytosol. 3-hydroxyacyl-CoA dehydrogenase (3-oxooctadecanoyl-CoA) (EC 1.1.1.35), encoded by gnl_DSMZ_unitig_0_quiver_consensus_41105_43258.
- CoA + 3-Oxostearoyl-CoA -> H+ + Acetyl-CoA + Palmitoyl-CoA in the cytosol. 3-ketoacyl-CoA thiolase (EC 2.3.1.9, 2.3.1.16), encoded by gnl_DSMZ_unitig_0_quiver_consensus_1456255_1457514 or gnl_DSMZ_unitig_0_quiver_consensus_2229361_2230407.
- Hexadecenoyl-CoA -> H+ + (2E)-Hexadecenoyl-CoA in the cytosol. hexadecenoyl-coa cis-trans isomerization (EC 5.3.3.8), encoded by gnl_DSMZ_unitig_0_quiver_consensus_41105_43258.
- Octadecenoyl-CoA -> (2E)-Octadecenoyl-CoA in the cytosol. Octadecenoyl-coa cis-trans isomerization (EC 5.3.3.8), encoded by gnl_DSMZ_unitig_0_quiver_consensus_41105_43258.
- Tetradecenoyl-CoA -> H+ + (2E)-Tetradecenoyl-CoA in the cytosol. tetradecenoyl-coa cis-trans isomerization (EC 5.3.3.8), encoded by gnl_DSMZ_unitig_0_quiver_consensus_41105_43258.
- H2O + H+ + Methacrylyl-CoA <-> 3-Hydroxyisobutyryl-CoA in the cytosol. Enoyl-CoA hydratase (EC 4.2.1.17), encoded by gnl_DSMZ_unitig_0_quiver_consensus_41105_43258.
- NAD + (2R)-3-hydroxy-2-methylpropanoate <-> H+ + NADH + (2S)-2-methyl-3-oxopropanoate in the cytosol. 3-Hydroxy-2-methylpropanoate:NAD+ oxidoreductase (EC 1.1.1.35), encoded by gnl_DSMZ_unitig_0_quiver_consensus_41105_43258.

Subsystem: fatty acid beta-oxidation I